One subsystem of AGORA2 Streptococcus agalactiae CCUG 28551, a genome-scale metabolic model of Streptococcus agalactiae CCUG 28551, version 2.01: 473 reactions and 123 genes.

- ATP + Water => ADP + proton + hydrogenphosphate in the cytosol. Demand for ATP, Cytosolic, no gene assigned. MetaNetX MNXR892.
- => DNA replication in the cytosol. DNA replication, encoded by SAG0054_RS111730 and unknown gene and SAG0054_RS114795 and SAG0054_RS112735 and SAG0054_RS114135 and SAG0054_RS112635 and (SAG0054_RS114885 or WP_000221690.1) and SAG0054_RS115475 and (QOR44_RS07790 or SAG0054_RS114890) and SAG0054_RS121555 and (SAG0054_RS117265 or WP_000609586.1 or SAG0054_RS118170 or SAG0054_RS117260 or WP_000609374.1) and (SAG0054_RS116360 or SAG0054_RS113030) and SAG0054_RS121375 and SAG0054_RS121550 and (SAG0054_RS113500 or WP_000246611.1) and SAG0054_RS116460 and SAG0054_RS120235 and (WP_001152975.1 or SAG0054_RS113125) and unknown gene and (dnaA or SAG0054_RS115470) and SAG0054_RS116065 and (SAG0054_RS111970 or WP_000734872.1) and (gyrB or SAG0054_RS111870 or QOR44_RS03030).
- => Protein biosynthesis in the cytosol. Protein biosynthesis, encoded by SAG0054_RS118175 and SAG0054_RS118795 and SAG0054_RS116935 and SAG0054_RS118755 and SAG0054_RS112365 and SAG0054_RS120070 and SAG0054_RS113915 and SAG0054_RS118730 and SAG0054_RS118830 and SAG0054_RS118835 and (SAG0054_RS120200 or SAG0054_RS118785) and SAG0054_RS120725 and SAG0054_RS116605 and SAG0054_RS118790 and unknown gene and SAG0054_RS118810 and SAG0054_RS113075 and SAG0054_RS116300 and SAG0054_RS120065 and unknown gene and SAG0054_RS118800 and SAG0054_RS118720 and SAG0054_RS112840 and SAG0054_RS117050 and SAG0054_RS114570 and SAG0054_RS116175 and SAG0054_RS115405 and SAG0054_RS117585 and SAG0054_RS115410 and SAG0054_RS115990 and SAG0054_RS118840 and SAG0054_RS118820 and SAG0054_RS111980 and SAG0054_RS117610 and SAG0054_RS118765 and SAG0054_RS116305 and SAG0054_RS115595 and SAG0054_RS117395 and unknown gene and (WP_000282854.1 or SAG0054_RS120325) and SAG0054_RS118845 and SAG0054_RS115250 and SAG0054_RS117365 and SAG0054_RS113920 and SAG0054_RS115590 and SAG0054_RS118165 and SAG0054_RS117620 and SAG0054_RS118545 and SAG0054_RS118805 and SAG0054_RS116735 and unknown gene and SAG0054_RS113775 and SAG0054_RS117040 and SAG0054_RS120300 and SAG0054_RS121635 and SAG0054_RS117615 and SAG0054_RS118850 and SAG0054_RS118760 and SAG0054_RS118775 and SAG0054_RS118735 and SAG0054_RS112830 and SAG0054_RS119855 and SAG0054_RS118770 and SAG0054_RS113910 and SAG0054_RS118780 and SAG0054_RS116745 and SAG0054_RS118825 and SAG0054_RS118435 and SAG0054_RS116590 and SAG0054_RS118250 and SAG0054_RS117440 and (SAG0054_RS111735 or fmt) and SAG0054_RS118815 and SAG0054_RS115910 and SAG0054_RS119780 and SAG0054_RS118855 and SAG0054_RS115950.
- => RNA transcription in the cytosol. RNA transcription, encoded by (rpoD or SAG0054_RS111965) and SAG0054_RS118725 and (SAG0054_RS118025 or WP_000754611.1) and SAG0054_RS115980 and SAG0054_RS115975 and SAG0054_RS115290 and unknown genes and SAG0054_RS120260 and SAG0054_RS120630 and SAG0054_RS120255 and SAG0054_RS120695 and SAG0054_RS120240.
Boundary reactions, cytosol, leaves the system: 5-deoxyribose; 5-Methylthio-D-ribose; Hydroquinone; Sodium; Biotin; 5-Deoxyadenosine; teichuronic acid (GlcA + GalNac, 45 repeating unit).
Boundary reactions, cytosol, both ways: 4,5-dihydroxy-2,3-pentanedione; Produced biomass; Peptidoglycan polymer (n-1 subunits); Sulfur.
Boundary reactions, extracellular space, both ways: 1-hydroxy S-ibuprofen; 1-hydroxy S-ibuprofen-glucuronide; 1-OH-midazolam-glucuronide; 1-OH-midazolam; meso-2,6-Diaminoheptanedioate; 2-hydroxy-atorvastatin-acid / ortho-hydroxy-atorvastatin acid; 2-hydroxy-atorvastatin-acyl-glucuronide; 2-hydroxy-atorvastatin-lactone / ortho-hydroxy-atorvastatin lactone; 2-hydroxy-atorvastatin-lactone-glucuronide; 2-hydroxy-S-ibuprofen; 2-hydroxy S-ibuprofen-glucuronide; 2-Hydroxycarbamazepine; 2-Hydroxy Carbamazepine Glucuronide; 2-Hydroxymetronidazole; 2-Hydroxymetronidazole Glucuronide; 3-hydroxy S-ibuprofen; 3-hydroxy S-ibuprofen-glucuronide; 3-methoxy-acetaminophen; 3-Hydroxycarbamazepine; 3-Hydroxy Carbamazepine Glucuronide; 3-Hydroxydesloratadine; 3-Hydroxydesloratadine Glucuronide; 3-Hydroxy N-Desethylamiodarone (3-Hydroxy_MDEA) (M8); 3-Hydroxy N-Desethylamiodarone Glucuronide (3-Hydroxy_MDEA_Glc) (M15); 3-Hydroxymorphinan; 3-Hydroxymorphinan O-Glucuronide; 4-Amino-5-hydroxymethyl-2-methylpyrimidine; 4-Dehydroxytempol; 4-Dehydroxytempol 1-O-Glucuronide; 4-OH-midazolam-glucuronide; 4-Hydroxydiclofenac; 4-Hydroxydiclofenac Glucuronide; 4-Hydroxybenzyl Ketoprofen; 4-Hydroxybenzyl Ketoprofen Glucuronide; 4-Hydroxy Levamisole (M1); 4-Hydroxy Levamisole Glucuronide; 4-Hydroxymethamphetamine; 4-Hydroxymethamphetamine Glucuronide; 4-Hydroxypropanolol; 4-Hydroxypropranolol Glucuronide; 4-Hydroxytriazolam; 4-Hydroxy Triazolam Glucuronide; 4-Hydroxyvoriconazole; 4-Hydroxyvoriconazole Glucuronide; 4-OH-midazolam; 5-Hydroxy-Sulfapyridine; 5-Hydroxy-Sulfapyridine-O-Glucuronide; 5-hydroxy-fluvastatin; 5-hydroxy-fluvastatin-glucuronide; 6-beta-OH-gliclazide; 6-beta-OH-gliclazide-glucuronide; 6-hydroxy-fluvastatin; 6-hydroxy-fluvastatin-glucuronide; 7-Aminoclonazepam; 7-beta-OH-gliclazide; 7-beta-OH-gliclazide-glucuronide; 7-hydroxy-Efavirenz; 7-hydroxy-Efavirenz Glucuronide; 8,14-Dihydroxyefavirenz; 8,14-Dihydroxyefavirenz Glucuronide; 8-hydroxy-Efavirenz; 8-hydroxy-Efavirenz Glucuronide; chenodeoxycholate; N-Hydroxylated Phenacetin; N-Hydroxylated Phenacetin Glucuronide; R-6-Hydroxywarfarin; R-6-Hydroxywarfarin Glucuronate; R-7-Hydroxywarfarin; R-7-Hydroxy Warfarin Glucuronate; R-8-Hydroxywarfarin; R-8-Hydroxywarfarin Glucuronate; S-4-Hydroxywarfarin; S-4-Hydroxywarfarin Glucuronate; S-6-Hydroxywarfarin; S-6-Hydroxywarfarin Glucuronate; Acetate; Acetyl 4-Aminobenzoylglycine; Acetyl 4-Aminobenzoylglycine Glucuronide; Acetaldehyde; N-acetyl-D-glucosamine; acetaminophen/ paracetamol; Acetaminophen Glucuronide; Acetaminophen glucuronide; N-acetylneuraminate; (R)-Acetoin; Adenine; Adenosylcobalamin; L-alanine; L-alanyl-L-aspartate; L-alanyl-L-glutamine; L-alanyl-L-glutamate; L-alanylglycine; L-alanyl-L-histidine; L-alanyl-L-leucine; L-alanyl-L-threonine; 4-Hydroxyalprazolam; 4-Hydroxyalprazolam Glucuronide; Alpha-Hydroxyalprazolam; Alpha-Hydroxyalprazolam Glucuronide; Desmethylalfentanil (AM14); Desmethylalfentanil Glucuronide (AM14 Glucuronide); AM1c (cyclosporine); AM1c-glucuronide (cyclosporine); N-(4-Hydroxyphenyl)Propanamide (AM5); N-(4-Hydroxyphenyl)Propanamide Glucuronide (AM5 Glucuronide); Desmethylnoralfentanil (AM6); Desmethylnoralfentanil Glucuronide (AM6 Glucuronide); Amiodarone; Carboxylamiodarone (M12); Carboxylamiodarone Glucuronide (M19); Amiodarone Glucuronide (M16); 4-Aminobenzoylglycine; 4-Aminobenzoylglycine Glucuronide; Oxidation Product Of M3 M6; Amantadine M6 Glucuronide; 7-Amino Nitrozepam; L-arabinose; Arbutin; L-arginine; Arsenobetaine; L-asparagine; L-aspartate; atorvastatin-acid; atorvastatin-acyl-glucuronide / G2; atorvastatin-ether-glucuronide -G1; atorvastatin-lactone; atorvastatin-lactone-ether-glucuronide / G3; (Bis-(P-Hydroxyphenyl)-Pyridyl-2-Methane; Bis-(P-Hydroxy-Phenyl)-Pyridyl-2-Methane Glucuronide; BILR 355; BILR M10; BILR M12; BILR M14; BILR M15; BILR M16; BILR M7; Bosentan; Bosentan Glucuronide; Biotin; benzoate; Benzoic Acid Glucuronide; calcium(2+); S-carboxy ibuprofen; S-carboxy ibuprofen glucuronide; Carbamazepine; Carbamazepine Glucuronide; Cadmium; CD6168; CD6168 Glucuronide; cellobiose.
Boundary reactions, extracellular space, both ways: L-cysteinylglycine; Chloramphenicol; Chloramphenicol 3-Glucuronide; Choline; Cholate; Choline sulfate; Citrate; Chloride; Celecoxib; Carboxycelecoxib; Carboxycelecoxib Glucuronide; Celecoxib Glucuronide; Clopidogrel Carboxylic Acid; Clopidogrel Acyl-Beta-D-Glucuronide; Carbon dioxide; Co2+; L-Carnitine; cerivastatin-M1; cerivastatin-M23; crotonobetaine; Cu2+; cerivastatin-M1-glucuronide; cerivastatin-M23-glucuronide; L-cysteine; Clonazepam; Deaminated Amiodarone (M5); Deaminated Amiodarone Glucuronide (M14); Diclofenac; Diclofenac Acyl Glucuronide; deoxycholic acid; Di-N-Desethylamiodarone (DDEA); Di-N-Desethylamiodarone Glucuronide Conjugate (DDEA_Glc); Desmethylastemizole; Desmethylastemozole Glucuronide; Gemcitabine; 2,2-Difluorodeoxyuridine; glycochenodeoxycholate; 1,4-Dihydroxy-2-naphthoate; Diacetyl; Digoxin; Digoxin 16-Glucuronide; Deleobuvir; Deleobuvir Glucuronide; 5-O-Desmethyl Donepezil; 6-O-Desmethyldonepezil; Donepezil Metabolite M11; Donepezil Metabolite M12; Donepezil Metabolite M13; Donepezil Metabolite M14; Donepezil Metabolite M9; Etravarine Dihydroxylated (M4, M5, M6); Etravarine Dihydroxylated Glucuronide; Dihydroxyvoriconazole; Dihydroxyvoriconazole Glucuronide; 2-deoxy-D-ribose; Dextrorphan; Dextrorphan O-Glucuronide; Efavirenz; Efavirenz Glucuronide; Eltrombopag; Eltrombopag Glucuronide (M2); Eltrombopag M3 (Glucuronide Conjugate); Eltrombopag M4 (Glucuronide Conjugate); Estradiol c; Estriol c; Estrone cytosol; Ethanol; Ezetimibe; Ezetimibe Glucuronide; Fe2+; Fe3+; Ferrichrome; Folate; Formate; D-Fructose; fluvastatin; fluvstatin-glucuronide; des-isopropyl-dihydro-fluvastatin-tetranor; des-isopropyl-dihydro-fluvastatin-tetranor-glucuronide; D-Galactose; galactitol; gamma-butyrobetaine; glycocholate; glucuronide-conjugate of 3-methoxy-acetaminophen; D-glucose; D-glucuronate; L-glutamine; Galantamine; Galantamine Glucuronide; L-glutamate; Glycine; Glycyl-L-asparagine; Glycyl-L-aspartate; glycine betaine; Glycerol; Glycerol 3-phosphate; Gly-Cys; Glycyl-L-glutamine; Glycyl-L-glutamate; Glycylleucine; Glycyl-L-methionine; Glycylphenylalanine; Glycylproline; Glycyl-L-tyrosine; Gemfibrozil; Gemfibrozil 1-O-Beta-Glucuronide; Gemfibrozil M1 (4-Ring Hydroxylated Metabolite); Gemfibrozil M2 (Benzyl Alcohol Metabolite); Gemfibrozil M3 (Benzoic Acid Metabolite); M3 Glucuronide; M2 Glucuronide; M1 Glucuronide; glucuronide-thiomethyl-acetaminophen conjugate; proton; Water; Hydrogen sulfide; L-histidine; Hesperetin; Hesperetin 3,7-Diglucuronide; Hesperetin 3-O-Glucuronide (Aglycone Of Hesperidin); Hesperetin 3-O-Sulfate; Hesperetin 3-O-Glucuronide 7-Sulfate; Hesperetin 7-O-Glucuronide (Aglycone Of Hesperidin); Hesperetin 7-O-Sulfate; Hesperetin 7-O-Glucuronide 3-Sulfate; ibuprofen-S; ibuprofen acyl glucuronide; L-isoleucine; Indomethacin; Indomethacin Glucuronide; Indinavir; Indanyl Glucuronide M1; Isosorbide 5-Mononitrate; Isosorbide 5-Mononitrate 2-Beta-D-Glucuronide; potassium; Ketoprofen (2-(3-Benzoylphenyl)Propionic Acid); Ketoprofen Glucuronide; D-lactate; L-lactate; L-leucine; Losartan-E3174/ losartan-M6; Losartan; Losartan-N1-glucuronide; Losartan-M4 (glucuronide derivative); Losartan-N2-glucuronide / Losartan-M7; L-lysine; Maltose; Maltohexaose; maltotriose; D-Mannose.
Boundary reactions, extracellular space, both ways: Midazolam; Midazolam Glucuronide; Midazolam-Glucuronide; D-Methionine; L-methionine; L-methionyl-L-alanine; L-methionine-R-sulfoxide; L-Methionine Sulfoxide; magnesium; Misonidazole; Misonidazole Glucuronide; Mn2+; Menaquinone 7; Menaquinone 8; Morphine; Morphine 3-Glucuronide; Morphine 6-Glucuronide; Metronidazole; Metronidazole Beta-D-Glucuronide; Sodium; Nicotinate; Nitrosochloramphenicol; Ammonium; Nisoldipine (M5); Nisoldipine (M5) Glucuronide; Norverapamil; Norverapamil Glucuronide; Nitrazepam, Benzalin, Neozepam; O2; O-Desmethylepigalantamine; O-Desmethylepigalantamine Glucuronide; O-Desmethylgalantamine; O-Desmethylgalantamine Glucuronide; Etravarine Monohydroxylated (M1, M2, M3); Etravarine Monohydroxylated Glucuronide (M7); P-Hydroxyphenobarbital; Phenobarbital O-Glucuronide; Ornithine; L-phenylalanine; Protoheme; p-hydroxyphenylpropionic acid; 3-(3-Hydroxyphenyl)Propionate Glucuronide; Phenacetin Glucuronide; hydrogenphosphate; (R)-Pantothenate; L-proline; Probenecid; Probenecid Acyl Beta-D-Glucuronide; Prontosil; Prontosil Glucuronide; Propranolol; Propranolol Glucuronide; Paroxetine Mi; Paroxetine Mii; Paroxetine Mii Glucuronide; Paroxetine Mi Glucuronide; Putrescine; pitavastatin; pitavastatin-glucuronide; pullulan (n=1200 repeat units, alpha-1,4 and alph-1,6 bounds); pravastatin; pravastatin glucuronide; Ubiquinone-8; R406; Lactam N-Glucuronide Of R406; R529; Glucuronide R529; Regorafenib; Repaglinide; Repaglinide Acyl-Beta-D-Glucuronide; D-ribose; Riboflavin; SKF 104557 (N-Despropyl Ropinirole); SKF 104557 Carbamyl Glucuronide; SKF 96990; SKF 96990 Glucuronide; Hydroxy Ropinirole; SKF 89124 Glucuronide; rosuvastatin; rosuvastatin-glucuronide; Salicin; Sb-611855 (Intermediate Of M3); Sb_Y (Intermediate Of M4); SCH 488128; SCH 57871; SCH 57871 Glucuronide; L-serine; Nw 1689 (N-Dealkylated Safinamide); Nw 1689 Acyl Glucuronide; Sulfathiazole; Sulfathiazole Glucuronide; simvastatin-acyl-glucuronide; 2-Sulfamoylacetylphenol; 2-Sulfamoylacetylphenol Glucuronide; simvastatin dihydroxy acid form; SN-38; SN38 glucuronide; sulfate; Spermidine; Sulfinpyrazone; Sulfinpyrazone Glucuronide; Sulfinpyrazone Sulfone; Sulfinpyrazone Sulfone Glucuronide; Sitagliptin; Sitagliptin M3 (Ether Glucuronide Conjugate Of A Hydroxylated Derivative); Sitagliptin M4 (N-Carbomyl Glucuronide Conjugate); Succinate; Sucrose; N-(2-Methyl-3-Chlorophenyl)-Anthranilic Acid; Taurine; taurocholate; taurochenodeoxycholate; Taurodeoxycholic acid; Troglitazone; Troglitazone Glucuronide; Thiamin; L-threonine; thiomethyl-sulphoxide-conjugate-acetaminophen; Tolfenamic Acid; Tolfenamic Acid 1A; Tolfenamic Acid 1B; Tolfenamic Acid 1X; Tolfenamic Acid 2; Tolfenamic Acid 2A; Tolfenamic Acid 3; Tolfenamic Acid 4; N-(2-Hydroxymethyl-3-Chlorophenyl)-Anthranilic Acid; N-(2-Hydroxymethyl-3-Chloro-4-Hydroxyphenyl)-Anthranilic Acid; N-(2-Formyl-3-Chlorophenyl) Anthranilic Acid; N-(2-Methyl-3- Chloro-4-Hydroxyphenyl)-Anthranilic Acid; Tolfenamic Acid M4A; N-(2-Methyl-3-Chloro-5-Hydroxyphenyl)-Anthranilic Acid; Tolfenamic Acid M5A; Tolfenamic Acid M5B; N-(2-Carboxy-3-Chlorophenyl)-Anthranilic Acid; N-(2-Methyl-3-Chloro-4-Metoxyphenyl)-Anthranilic Acid; Telmisartan; Telmisartan Glucuronide; thiomethyl-conjugate-acetaminophen; Tolcapone; Tolcapone N-Acetyl Amino Metabolite; Tolcapone N-Acetyl Amino Glucuronide; Tolcapone Amine Derivative; Tolcapone Amine Glucuronide; Tolcapone 3-Beta-D-Glucuronide; Tempol 1-O-Glucuronide And 4-O-Glucoside; Tempol 4-O-Glucoside; Tempol 4-O-Glucuronide; Tempol Hydroxylamine; Trehalose.
Boundary reactions, extracellular space, both ways: L-tryptophan; thiomethyl-sulphoxide-acetaminophen-glucuronide; L-tyrosine; uracil; Urea; L-valine; Xanthine; Zinc.

Genes: SAG0054_RS111730, SAG0054_RS114795, SAG0054_RS112735, SAG0054_RS114135, SAG0054_RS112635, SAG0054_RS114885, WP_000221690.1, SAG0054_RS115475, QOR44_RS07790, SAG0054_RS114890, SAG0054_RS121555, SAG0054_RS117265, WP_000609586.1, SAG0054_RS118170, SAG0054_RS117260, WP_000609374.1, SAG0054_RS116360, SAG0054_RS113030, SAG0054_RS121375, SAG0054_RS121550, SAG0054_RS113500, WP_000246611.1, SAG0054_RS116460, SAG0054_RS120235, WP_001152975.1, SAG0054_RS113125, dnaA, SAG0054_RS115470, SAG0054_RS116065, SAG0054_RS111970, WP_000734872.1, gyrB, SAG0054_RS111870, QOR44_RS03030, SAG0054_RS118175, SAG0054_RS118795, SAG0054_RS116935, SAG0054_RS118755, SAG0054_RS112365, SAG0054_RS120070, SAG0054_RS113915, SAG0054_RS118730, SAG0054_RS118830, SAG0054_RS118835, SAG0054_RS120200, SAG0054_RS118785, SAG0054_RS120725, SAG0054_RS116605, SAG0054_RS118790, SAG0054_RS118810, SAG0054_RS113075, SAG0054_RS116300, SAG0054_RS120065, SAG0054_RS118800, SAG0054_RS118720, SAG0054_RS112840, SAG0054_RS117050, SAG0054_RS114570, SAG0054_RS116175, SAG0054_RS115405, SAG0054_RS117585, SAG0054_RS115410, SAG0054_RS115990, SAG0054_RS118840, SAG0054_RS118820, SAG0054_RS111980, SAG0054_RS117610, SAG0054_RS118765, SAG0054_RS116305, SAG0054_RS115595, SAG0054_RS117395, WP_000282854.1, SAG0054_RS120325, SAG0054_RS118845, SAG0054_RS115250, SAG0054_RS117365, SAG0054_RS113920, SAG0054_RS115590, SAG0054_RS118165, SAG0054_RS117620, SAG0054_RS118545, SAG0054_RS118805, SAG0054_RS116735, SAG0054_RS113775, SAG0054_RS117040, SAG0054_RS120300, SAG0054_RS121635, SAG0054_RS117615, SAG0054_RS118850, SAG0054_RS118760, SAG0054_RS118775, SAG0054_RS118735, SAG0054_RS112830, SAG0054_RS119855, SAG0054_RS118770, SAG0054_RS113910, SAG0054_RS118780, SAG0054_RS116745, SAG0054_RS118825, SAG0054_RS118435, SAG0054_RS116590, SAG0054_RS118250, SAG0054_RS117440, SAG0054_RS111735, fmt, SAG0054_RS118815, SAG0054_RS115910, SAG0054_RS119780, SAG0054_RS118855, SAG0054_RS115950, rpoD, SAG0054_RS111965, SAG0054_RS118725, SAG0054_RS118025, WP_000754611.1, SAG0054_RS115980, SAG0054_RS115975, SAG0054_RS115290, SAG0054_RS120260, SAG0054_RS120630, SAG0054_RS120255, SAG0054_RS120695, SAG0054_RS120240

Subsystem: Exchange/demand reaction